455432.5 (emmamglass/ProbioticsAndWomensHealth): Ubiquinone and other terpenoid-quinone biosynthesis
Organism: Nocardia terpenica
29 reactions and 82 genes.
The model file names no subsystems; reactions are grouped by the subsystem or pathway that their identifiers have in BiGG, VMH, KEGG or MetaCyc, so a group may be only a fragment of its pathway.
The model names genes by KEGG entries, such as ntp:CRH09_14115. These are probably homologs, not this organism's own genes.

1. Tyrosine Transaminase (rxn37937_c), EC 2.6.1.1, 2.6.1.5, 2.6.1.57
   L-Tyrosine + 2-Oxoglutarate <=> p-hydroxyphenylpyruvate + L-Glutamate  (cytosol)
   Genes: ntp:CRH09_14115 or sfi:SFUL_448 or ntp:CRH09_38685 or ntp:CRH09_13170 or ntp:CRH09_12085 or pmut:DPM13_18890 or ntp:CRH09_01045

2. 4-Hydroxyphenylpyruvate-Dioxygenase-Rxn.E (rxn37995_c), EC 1.13.11.27
   O2 + p-hydroxyphenylpyruvate => CO2 + Homogentisate  (cytosol)
   Genes: ntp:CRH09_36420

3. R05614 (rxn32357_c), EC 2.1.1.64
   S-Adenosyl-L-methionine + 2-Octaprenyl-3-methyl-5-hydroxy-6-methoxy-1,4-benzoquinone <=> S-Adenosyl-homocysteine + Ubiquinone-8 + 3 H+  (cytosol)
   Genes: fil:BN1229_v1_1253 or snr:SNOUR_35610 or goh:B932_2488 or chn:A605_06570 or mhey:H2LOC_020120 or zpa:C3497_09600 or opr:Ocepr_0155 or pls:VT03_02630 or rgi:RGI145_07470 or rmuc:FOB66_09520 or noh:G5V57_24755 or ccn:H924_05950 or sus:Acid_7436 or rca:Rcas_3889 or php:PhaeoP97_02489 or dma:DMR_39330 or aeh:Mlg_0910 or samy:DB32_003931

4. S-Adenosyl-L-Methionine:3-(All-Trans-Octaprenyl)Benzene-1,2-Diol 2-O-Methyltransferase (rxn03395_c), EC 2.1.1.222
   2-Octaprenyl-6-hydroxyphenol + S-Adenosyl-L-methionine <=> 2-Octaprenyl-6-methoxyphenol + S-Adenosyl-homocysteine + H+  (cytosol)
   Genes: fil:BN1229_v1_1253 or snr:SNOUR_35610 or goh:B932_2488 or chn:A605_06570 or mhey:H2LOC_020120 or zpa:C3497_09600 or opr:Ocepr_0155 or pls:VT03_02630 or rgi:RGI145_07470 or rmuc:FOB66_09520 or noh:G5V57_24755 or ccn:H924_05950 or sus:Acid_7436 or rca:Rcas_3889 or php:PhaeoP97_02489 or dma:DMR_39330 or aeh:Mlg_0910 or samy:DB32_003931

5. S-Adenosyl-L-Methionine:3-Polyprenylcatechol 1-O-Methyltransferase; (rxn33220_c), EC 2.1.1.-, 2.1.1.222
   3-Polyprenylcatechol + S-Adenosyl-L-methionine <=> 2-Polyprenyl-6-methoxyphenol + S-Adenosyl-homocysteine + H+  (cytosol)
   Genes: fil:BN1229_v1_1253 or snr:SNOUR_35610 or goh:B932_2488 or chn:A605_06570 or mhey:H2LOC_020120 or zpa:C3497_09600 or opr:Ocepr_0155 or pls:VT03_02630 or rgi:RGI145_07470 or rmuc:FOB66_09520 or noh:G5V57_24755 or ccn:H924_05950 or sus:Acid_7436 or rca:Rcas_3889 or php:PhaeoP97_02489 or dma:DMR_39330 or aeh:Mlg_0910 or samy:DB32_003931

6. R08781 (rxn15785_c), EC 2.1.1.114, 2.1.1.64
   2-Polyprenyl-3-methyl-5-hydroxy-6-methoxy-1,4-benzoquinone + S-Adenosyl-L-methionine <=> Q + S-Adenosyl-homocysteine  (cytosol)
   Genes: fil:BN1229_v1_1253 or snr:SNOUR_35610 or goh:B932_2488 or chn:A605_06570 or mhey:H2LOC_020120 or zpa:C3497_09600 or opr:Ocepr_0155 or pls:VT03_02630 or rgi:RGI145_07470 or rmuc:FOB66_09520 or noh:G5V57_24755 or ccn:H924_05950 or sus:Acid_7436 or rca:Rcas_3889 or php:PhaeoP97_02489 or dma:DMR_39330 or aeh:Mlg_0910 or samy:DB32_003931

7. R08774 (rxn15783_c), EC 2.1.1.201
   2-Polyprenyl-6-methoxy-1,4-benzoquinone + S-Adenosyl-L-methionine <=> 2-Polyprenyl-3-methyl-6-methoxy-1,4-benzoquinone + S-Adenosyl-homocysteine + H+  (cytosol)
   Genes: mwa:E4K62_14715 or asg:FB03_08185 or mma:MM_2332 or mma:MM_2308 or pfla:Pflav_074510 or noa:BKM31_30200 or ntp:CRH09_36700 or cug:C1N91_11255 or eak:EKH55_3829 or lxl:KDY119_02668 or haq:DU484_15940 or nah:F5544_22815 or nco:AAW31_04240 or ntd:EGO55_20175 or shy:SHJG_8678 or mym:A176_003386 or opr:Ocepr_1200 or noz:DMB37_36850

8. S-Adenosyl-L-Methione:Demethylmenaquinone Methyltransferase (rxn06831_c), EC 2.1.1.163
   2dmmq7 + S-Adenosyl-L-methionine <=> S-Adenosyl-homocysteine + H+ + mql7  (cytosol)
   Genes: mwa:E4K62_14715 or asg:FB03_08185 or mma:MM_2332 or mma:MM_2308 or pfla:Pflav_074510 or noa:BKM31_30200 or ntp:CRH09_36700 or cug:C1N91_11255 or eak:EKH55_3829 or lxl:KDY119_02668 or haq:DU484_15940 or nah:F5544_22815 or nco:AAW31_04240 or ntd:EGO55_20175 or shy:SHJG_8678 or mym:A176_003386 or opr:Ocepr_1200 or noz:DMB37_36850

9. S-adenosyl-L-methione:demethylmenaquinol methyltransferase (rxn16584_c), EC 2.1.1.163
   Demethylmenaquinol + S-Adenosyl-L-methionine <=> S-Adenosyl-homocysteine + H+ + Menaquinol  (cytosol)
   Genes: mwa:E4K62_14715 or asg:FB03_08185 or mma:MM_2332 or mma:MM_2308 or pfla:Pflav_074510 or noa:BKM31_30200 or ntp:CRH09_36700 or cug:C1N91_11255 or eak:EKH55_3829 or lxl:KDY119_02668 or haq:DU484_15940 or nah:F5544_22815 or nco:AAW31_04240 or ntd:EGO55_20175 or shy:SHJG_8678 or mym:A176_003386 or opr:Ocepr_1200 or noz:DMB37_36850

10. Nadh:Menaquinone Oxidoreductase (rxn11156_c), EC 1.6.5.2
   mql7 + NADH + H+ <=> Menaquinol + NAD  (cytosol)
   Genes: paut:Pdca_33270 or rmg:Rhom172_2379 or ntp:CRH09_18975 or pact:CA264_10595 or ntp:CRH09_11285 or palg:HFP57_07325 or ntp:CRH09_37405 or esj:SJ05684_b55300 or agg:C1N71_04615 or mcab:HXZ27_29095 or aab:A4R43_40970 or afs:AFR_33070 or mbd:MEBOL_003870 or sfk:KY5_6107 or dat:HRM2_16600

11. peptidyl-glutamate 4-carboxylase (menaquinone-epoxidizing) (rxn16837_c), EC 4.1.1.90
   2,3-Epoxymenaquinone + Gla protein + H2O + H+ <=> Gla protein precursor + O2 + CO2 + Menaquinol  (cytosol)
   Genes: scl:sce9136

12. Peptidyl-Glutamate 4-Carboxylase (2-Methyl-3-Phytyl-1,4-Naphthoquinone-Epoxidizing) (rxn12005_c), EC 4.1.1.90
   Vitamin K1 oxide + H2O + H+ + Gla protein <=> Phytonadiol + O2 + CO2 + Gla protein precursor  (cytosol)
   Genes: scl:sce9136

13. rxn03397_c, EC 2.1.1.201
   2-Octaprenyl-6-methoxy-1,4-benzoquinone + S-Adenosyl-L-methionine => 2-Octaprenyl-3-methyl-6-methoxy-1,4-benzoquinone + S-Adenosyl-homocysteine + H+  (cytosol)
   Genes: mwa:E4K62_14715 or asg:FB03_08185 or mma:MM_2332 or mma:MM_2308 or pfla:Pflav_074510 or noa:BKM31_30200 or ntp:CRH09_36700 or cug:C1N91_11255 or eak:EKH55_3829 or lxl:KDY119_02668 or haq:DU484_15940 or nah:F5544_22815 or nco:AAW31_04240 or ntd:EGO55_20175 or shy:SHJG_8678 or mym:A176_003386 or opr:Ocepr_1200 or noz:DMB37_36850

14. chorismate pyruvate-lyase (4-hydroxybenzoate-forming) (rxn00966_c), EC 4.1.3.40
   Chorismate => 4-Hydroxybenzoate + Pyruvate  (cytosol)
   Genes: ntp:CRH09_14150

15. All-Trans-Octaprenyl-Diphosphate:4-Hydroxybenzoate 3-Octaprenyltransferase (rxn03893_c), EC 2.5.1.-, 2.5.1.39
   4-Hydroxybenzoate + Farnesylfarnesylgeraniol => 3-Octaprenyl-4-hydroxybenzoate + PPi + H+  (cytosol)
   Genes: amd:AMED_3151

16. Polyisopentenylpyrolinate:4-hydroxybenzoate nonaprenyltransferase (rxn11643_c), EC 2.5.1.-, 2.5.1.39
   Polyprenyl diphosphate + 4-Hydroxybenzoate <=> 4-Hydroxy-3-polyprenylbenzoate + PPi + H+  (cytosol)
   Genes: amd:AMED_3151

17. 4-Hydroxybenzoyl-CoA hydrolase (rxn00965_c), EC 3.1.2.23
   4-Hydroxybenzoyl-CoA + H2O => CoA + H+ + 4-Hydroxybenzoate  (cytosol)
   Genes: nov:TQ38_007520 or pbm:CL52_13830 or crz:D1345_00255

18. RXN-2562 (rxn23800_c), EC 2.1.1.95
   delta-Tocopherol + S-Adenosyl-L-methionine => beta-Tocopherol + S-Adenosyl-homocysteine + H+  (cytosol)
   Genes: mdh:AYM39_13305 or cyn:Cyan7425_3207 or syne:Syn6312_1639 or rev:HUE57_04210

19. S-adenosyl-L-methionine:gamma-tocopherol 5-O-methyltransferase (rxn27334_c), EC 2.1.1.95
   gamma-Tocopherol + S-Adenosyl-L-methionine => Vitamin E + S-Adenosyl-homocysteine + H+  (cytosol)
   Genes: mdh:AYM39_13305 or cyn:Cyan7425_3207 or syne:Syn6312_1639 or rev:HUE57_04210

20. R07501 (rxn23797_c), EC 2.1.1.-, 2.1.1.295
   2-Methyl-6-phytylquinol + S-Adenosyl-L-methionine => 2,3-Dimethyl-5-phytylquinol + S-Adenosyl-homocysteine + H+  (cytosol)
   Genes: ntp:CRH09_08470

21. Menf (rxn19940_c), EC 5.4.4.2, 5.4.99.6
   Chorismate <=> Isochorismate  (cytosol)
   Genes: ntp:CRH09_38490

22. Sephchc Synthase (rxn17648_c), EC 2.2.1.9
   2-Oxoglutarate + H+ + Isochorismate => CO2 + 2-Succinyl-5-enolpyruvyl-6-hydroxy-3-cyclohexene-1-carboxylate  (cytosol)
   Genes: ntp:CRH09_36730

23. 5-Enolpyruvoyl-6-Hydroxy-2-Succinylcyclohex-3-Ene-1-Carboxylate Pyruvate-Lyase [(1R,6R)-6-Hydroxy-2-Succinylcyclohexa-2,4-Diene-1-Carboxylate-Forming] (rxn25492_c), EC 4.2.99.20
   2-Succinyl-5-enolpyruvyl-6-hydroxy-3-cyclohexene-1-carboxylate => Pyruvate + SHCHC  (cytosol)
   Genes: lwi:UE46_10310

24. (1R,6R)-6-hydroxy-2-succinylcyclohexa-2,4-diene-1-carboxylate hydrolyase (2-succinylbenzoate-forming) (rxn20471_c), EC 4.2.1.113
   SHCHC => Succinylbenzoate + H2O  (cytosol)
   Genes: mli:MULP_00927 or ntp:CRH09_38790

25. O-Succinylbenzoate:CoA ligase (AMP-forming) (rxn02831_c), EC 6.2.1.26
   Succinylbenzoate + ATP + CoA => Succinylbenzoyl-CoA + PPi + AMP + H+  (cytosol)
   Genes: ntp:CRH09_36775

26. Naphthoate Synthase (rxn32673_c), EC 4.1.3.36
   Succinylbenzoyl-CoA + H+ <=> H2O + 1,4-Dihydroxy-2-naphthoyl-CoA  (cytosol)
   Genes: ntp:CRH09_36750

27. 1,4-dihydroxy-2-naphthoyl-CoA hydrolase (rxn25494_c), EC 3.1.2.28
   1,4-Dihydroxy-2-naphthoyl-CoA + H2O => 1-4-Dihydroxy-2-naphthoate + CoA + H+  (cytosol)
   Genes: dco:SAMEA4475696_0338 or nbr:O3I_032470 or ntp:CRH09_16740

28. rxn04673 (rxn04673_c), EC 2.5.1.-
   Phytyl diphosphate + 1-4-Dihydroxy-2-naphthoate => Demethylphylloquinone + CO2 + PPi + 2 H+  (cytosol)
   Genes: ntp:CRH09_04605 or ntp:CRH09_36795

29. rxn04674 (rxn04674_c), EC 2.1.1.163
   Demethylphylloquinone + S-Adenosyl-L-methionine => Vitamin K1 + S-Adenosyl-homocysteine + H+  (cytosol)
   Genes: mwa:E4K62_14715 or asg:FB03_08185 or mma:MM_2332 or mma:MM_2308 or pfla:Pflav_074510 or noa:BKM31_30200 or ntp:CRH09_36700 or cug:C1N91_11255 or eak:EKH55_3829 or lxl:KDY119_02668 or haq:DU484_15940 or nah:F5544_22815 or nco:AAW31_04240 or ntd:EGO55_20175 or shy:SHJG_8678 or mym:A176_003386 or opr:Ocepr_1200 or noz:DMB37_36850

Genes: ntp:CRH09_14115, sfi:SFUL_448, ntp:CRH09_38685, ntp:CRH09_13170, ntp:CRH09_12085, pmut:DPM13_18890, ntp:CRH09_01045, fil:BN1229_v1_1253, snr:SNOUR_35610, goh:B932_2488, chn:A605_06570, mhey:H2LOC_020120, zpa:C3497_09600, opr:Ocepr_0155, pls:VT03_02630, rgi:RGI145_07470, rmuc:FOB66_09520, noh:G5V57_24755, ccn:H924_05950, sus:Acid_7436, rca:Rcas_3889, php:PhaeoP97_02489, dma:DMR_39330, aeh:Mlg_0910, samy:DB32_003931, paut:Pdca_33270, rmg:Rhom172_2379, ntp:CRH09_18975, pact:CA264_10595, ntp:CRH09_11285, palg:HFP57_07325, ntp:CRH09_37405, esj:SJ05684_b55300, agg:C1N71_04615, mcab:HXZ27_29095, aab:A4R43_40970, afs:AFR_33070, mbd:MEBOL_003870, sfk:KY5_6107, dat:HRM2_16600, mwa:E4K62_14715, asg:FB03_08185, mma:MM_2332, mma:MM_2308, pfla:Pflav_074510, noa:BKM31_30200, ntp:CRH09_36700, cug:C1N91_11255, eak:EKH55_3829, lxl:KDY119_02668, haq:DU484_15940, nah:F5544_22815, nco:AAW31_04240, ntd:EGO55_20175, shy:SHJG_8678, mym:A176_003386, opr:Ocepr_1200, noz:DMB37_36850, scl:sce9136, dco:SAMEA4475696_0338, nbr:O3I_032470, ntp:CRH09_16740, ntp:CRH09_14150, ntp:CRH09_36750, mli:MULP_00927, ntp:CRH09_38790, ntp:CRH09_36775, ntp:CRH09_36420, lwi:UE46_10310, ntp:CRH09_04605, ntp:CRH09_36795, nov:TQ38_007520, pbm:CL52_13830, crz:D1345_00255, mdh:AYM39_13305, cyn:Cyan7425_3207, syne:Syn6312_1639, rev:HUE57_04210, ntp:CRH09_36730, ntp:CRH09_08470, amd:AMED_3151, ntp:CRH09_38490